AGORA2 Salmonella enterica subsp enterica serovar Muenchen str 08 1125: Glutathione metabolism
Organism: Salmonella enterica subsp enterica serovar Muenchen str 08 1125
13 reactions and 23 genes.

reaction | equation | compartment | EC | gene rule | PMID
AMPTASECG: Alanyl Aminopeptidase (Cys-Gly) | L-cysteinylglycine + H2O -> L-cysteine + Glycine | cytosol | 3.4.11.1, 3.4.11.2, 3.4.11.23, 3.4.13.-, 3.4.13.18 | (WP_001018214.1 or L098_RS22630) or L098_RS03535 or L098_RS02585 or L098_RS07895 or (L098_RS04320 or WP_000133541.1) or L098_RS03330 | -
GLUCYS: Gamma-Glutamylcysteine Synthetase | ATP + L-cysteine + L-glutamate -> ADP + gamma-L-Glutamyl-L-cysteine + H+ + phosphate | cytosol | 6.3.2.2 | WP_021294232.1 or WP_000611821.1 or L098_RS10875 | -
GTHS: Glutathione Synthetase | ATP + gamma-L-Glutamyl-L-cysteine + Glycine -> ADP + Reduced glutathione + H+ + phosphate | cytosol | 6.3.2.3 | L098_RS12315 or WP_000593248.1 | -
GOR: Glutathione: 15-HPETE oxidoreductase | 15(S)-HPETE(1-) + 2 Reduced glutathione <-> Oxidized glutathione + H2O + (15S)-15-Hydroxy-5,8,11-cis-13-trans-eicosatetraenoate | cytosol | - | WP_001181565.1 or L098_RS15015 | -
GTHRD: glutathione disulfide reductase | 2 Reduced glutathione + NADP+ <-> Oxidized glutathione + H+ + NADPH | cytosol | 1.8.1.7 | L098_RS06320 | -
GTHP: Glutathione Peroxidase | 2 Reduced glutathione + Hydrogen peroxide -> Oxidized glutathione + 2 H2O | cytosol | 1.11.1.9 | (L098_RS15015 or WP_001181565.1) or (L098_RS15015 or WP_001181565.1) | -
PGCGGCT: Glutathione:poly(4-glutamyl-cysteinyl)glycine 4-glutamylcysteinyltransferase | (gamma-Glutamylcysteine)n-glycine + Reduced glutathione <-> [Glu(-Cys)]n+1-Gly + Glycine | cytosol | - | WP_023223056.1 | -
r0568: (5-L-Glutamyl)-L-Amino-Acid 5-Glutamyltransferase (Cyclizing) | gamma-L-Glutamyl-L-cysteine -> 5-oxoprolinate + L-cysteine | cytosol | 2.3.2.4 | WP_001219167.1 | -
OPAHir: 5-Oxoproline Amidohydrolase (ATP-Hydrolysing) (Ir) | 5-oxoprolinate + ATP + 2 H2O -> ADP + L-glutamate + H+ + phosphate | cytosol | 3.5.2.9 | L098_RS12230 or WP_000105550.1 | -
5GLUP5T1: (5-Glutamyl)-peptide:amino-acid 5-glutamyltransferase | L-3-Cyanoalanine + L-glutamate + H+ <-> gamma-Glutamyl-beta-cyanoalanine + H2O | cytosol | 2.3.2.2 | L098_RS06550 | -
5GLUP5T2: (5-Glutamyl)-peptide:amino-acid 5-glutamyltransferase | L-3-Cyanoalanine + L-glutamate + 2 H+ -> gamma-Glutamyl-3-aminopropiononitrile + CO2 + H2O | cytosol | 2.3.2.2 | L098_RS06550 | -
GGTA: Gamma-glutamyltransferase | L-cysteinylglycine + L-glutamate -> Reduced glutathione + H2O | cytosol | 2.3.2.2 | L098_RS06550 | -
TPTHOR: trypanothione:hydroperoxide oxidoreductase | N1,N8-Bis(glutathionyl)spermidine + Hydroperoxide <-> H2O + ROH + Trypanothione disulfide | cytosol | - | WP_001068686.1 or WP_000152297.1 | -

Genes: L098_RS06550, WP_001018214.1, L098_RS22630, L098_RS03535, L098_RS02585, L098_RS07895, L098_RS04320, WP_000133541.1, L098_RS03330, WP_021294232.1, WP_000611821.1, L098_RS10875, WP_001181565.1, L098_RS15015, L098_RS06320, L098_RS12315, WP_000593248.1, L098_RS12230, WP_000105550.1, WP_023223056.1, WP_001068686.1, WP_000152297.1, WP_001219167.1